Cholesterol metabolism in Streptococcus agalactiae LADL 90 503
Subsystem of AGORA2 Streptococcus agalactiae LADL 90 503, a genome-scale metabolic model of Streptococcus agalactiae LADL 90 503, version 2.01. It holds 5 reactions and 4 genes.

1. Dimethylallyltranstransferase, EC 2.5.1.1
   Dimethylallyl diphosphate + Isopentenyl diphosphate -> Geranyl diphosphate + Diphosphate  (cytosol)
   Genes: unknown genes and GBS90503_RS09415 and unknown gene
   Rhea 22411; KEGG R01658; MetaNetX MNXR97512

2. Geranyltranstransferase, EC 2.5.1.10
   Geranyl diphosphate + Isopentenyl diphosphate -> Farnesyl diphosphate + Diphosphate  (cytosol)
   Genes: unknown genes and GBS90503_RS09415 and unknown gene) or GBS90503_RS09415
   Rhea 19364; KEGG R02003; MetaNetX MNXR99634

3. Farnesyltranstransferase, EC 2.5.1.29
   Farnesyl diphosphate + Isopentenyl diphosphate -> 2-trans,6-trans,10-trans-geranylgeranyl diphosphate(3-) + Diphosphate  (cytosol)
   Genes: GBS90503_RS07920
   MetaNetX MNXR55435

4. Farnesyltranstransferase (Trans, Trans, Cis-Geranylgeranyl Diphosphate-Generating), EC 2.5.1.-
   Farnesyl diphosphate + Isopentenyl diphosphate -> Diphosphate + trans,trans,cis-Geranylgeranyl diphosphate  (cytosol)
   Genes: GBS90503_RS04655
   MetaNetX MNXR99666

5. Squalene epoxidase (nad[c])
   H+ + NADH + O2 + squalene -> (S)-2,3-epoxysqualene + H2O + NAD+  (cytosol)
   Genes: WP_000974722.1
   MetaNetX MNXR4898

Genes: GBS90503_RS09415, GBS90503_RS07920, GBS90503_RS04655, WP_000974722.1